Nitrogen cycle - Methylacidimicrobium sp. AP8
KEGG pathway meap01310
Organism: Methylacidimicrobium sp. AP8 (Prokaryotes > Bacteria > Verrucomicrobiota > Methylacidimicrobium)
The steps and any description are KEGG's general ones. This genome's genes are matched to them by orthology.
Class: Pathway map

[Assimilatory nitrate reduction, nitrate => ammonia (module M00531, complete in this genome)]
(1) Nitrate => Nitrite. Nitrite + Acceptor + H2O <=> Nitrate + Reduced acceptor (R00798, EC 1.7.99.-). Catalysed by assimilatory nitrate reductase catalytic subunit: MTHMO_1029.
(2) Nitrite => Ammonia. Ammonia + 3 NAD+ + 2 H2O <=> Nitrite + 3 NADH + 3 H+ (R00787, EC 1.7.1.4). Catalysed by nitrite reductase [NAD(P)H] small subunit: MTHMO_1027; nitrite reductase [NAD(P)H] large subunit: nirB (MTHMO_1028). Alternatively: Ammonia + 3 NADP+ + 2 H2O <=> Nitrite + 3 NADPH + 3 H+ (R00789, EC 1.7.1.4). Catalysed by nitrite reductase [NAD(P)H] small subunit: MTHMO_1027; nitrite reductase [NAD(P)H] large subunit: nirB.

[Denitrification, nitrate => nitrogen (module M00529, partly present)]
(1) Nitrate => Nitrite. Reaction R00798 (MTHMO_1029), as in step 1 of module M00531.
(2) Nitrite => Nitric oxide. Nitric oxide + H2O + Ferricytochrome c <=> Nitrite + Ferrocytochrome c + H+ (R00783, EC 1.7.2.1). Catalysed by nitrite reductase (NO-forming): nirK (MTHMO_0885). Alternatively: Nitric oxide + H2O + Oxidized azurin <=> Nitrite + Reduced azurin + H+ (R00785, EC 1.7.2.1). Catalysed by nitrite reductase (NO-forming): nirK.
(3) Nitric oxide => Nitrous oxide. 2 Nitric oxide + 2 Ferrocytochrome c + 2 H+ <=> Nitrous oxide + 2 Ferricytochrome c + H2O (R00294, EC 1.7.2.5). Catalysed by nitric oxide reductase subunit C: norC (MTHMO_1794); nitric oxide reductase subunit B: norB (MTHMO_1795).
(4) Nitrous oxide => Nitrogen. Reaction R02804. No gene is listed for this step.

[Further reactions]
* Nitrogen => Ammonia. 16 ATP + Nitrogen + 8 Reduced ferredoxin + 8 H+ + 16 H2O <=> 16 Orthophosphate + 16 ADP + 8 Oxidized ferredoxin + 2 Ammonia + Hydrogen (R05185, EC 1.18.6.1). Catalysed by nitrogenase molybdenum-iron protein alpha chain: nifD (MTHMO_1015); nitrogenase iron protein NifH: nifH (MTHMO_1014); nitrogenase molybdenum-iron protein beta chain: nifK (MTHMO_1016).
* Ammonia => Hydroxylamine. Ammonia + Oxygen + Ubiquinol <=> Hydroxylamine + H2O + Ubiquinone (R00148, EC 1.14.99.39). Catalysed by methane/ammonia monooxygenase subunit B: pmoB1 (MTHMO_0895), pmoB2 (MTHMO_0898); methane/ammonia monooxygenase subunit C: pmoC1 (MTHMO_0893), pmoC2 (MTHMO_0896).

[Modules complete in this genome]
* Assimilatory nitrate reduction, nitrate => ammonia (M00531)
* Nitrogen fixation, nitrogen => ammonia (M00175)
